filtered-Reactions.tbl (DriesClose/Validation-PaRMMoSaHN): purine deoxyribonucleosides degradation I
Organism: an organism or community that the file does not name
13 reactions and 3 genes.

1. Adenosine aminohydrolase, EC 3.5.4.4
   H2O + H+ + Adenosine -> NH3 + Inosine  (cytosol)
   Genes: KDHFCO_01595

2. inosine:phosphate alpha-D-ribosyltransferase, EC 2.4.2.1
   Phosphate + Inosine <-> Ribose 1-phosphate + HYXN  (cytosol)
   Genes: KDHFCO_08290

3. Deoxyinosine:orthophosphate ribosyltransferase, EC 2.4.2.2, 2.4.2.4
   Phosphate + Deoxyinosine <-> HYXN + deoxyribose-1-phosphate  (cytosol)
   Genes: KDHFCO_05560 or KDHFCO_08290

4. Deoxyguanosine:orthophosphate ribosyltransferase, EC 2.4.2.2, 2.4.2.4
   Phosphate + Deoxyguanosine <-> Guanine + deoxyribose-1-phosphate  (cytosol)
   Genes: KDHFCO_05560 or KDHFCO_08290

5. guanosine:phosphate alpha-D-ribosyltransferase, EC 2.4.2.1
   Phosphate + Guanosine <-> Ribose 1-phosphate + Guanine  (cytosol)
   Genes: KDHFCO_08290

6. Adenosine:phosphate alpha-D-ribosyltransferase, EC 2.4.2.1
   Phosphate + Adenosine <-> Adenine + Ribose 1-phosphate  (cytosol)
   Genes: KDHFCO_08290

7. Deoxyadenosine:orthophosphate ribosyltransferase, EC 2.4.2.1
   Phosphate + Deoxyadenosine <-> Adenine + deoxyribose-1-phosphate  (cytosol)
   Genes: KDHFCO_08290

8. deoxyuridine:orthophosphate 2-deoxy-D-ribosyltransferase, EC 2.4.2.2, 2.4.2.4
   Phosphate + Deoxyuridine <-> Uracil + deoxyribose-1-phosphate  (cytosol)
   Genes: KDHFCO_05560 or KDHFCO_08290

9. purine-nucleoside:phosphate ribosyltransferase, EC 2.4.2.1
   Phosphate + Nebularine <-> Ribose 1-phosphate + Purine  (cytosol)
   Genes: KDHFCO_08290

10. N-Ribosylnicotinamide:orthophosphate ribosyltransferase, EC 2.4.2.1
   Phosphate + N-Ribosylnicotinamide -> H+ + Ribose 1-phosphate + Nicotinamide  (cytosol)
   Genes: KDHFCO_08290

11. Nicotinate D-ribonucleoside:orthophosphate ribosyltransferase, EC 2.4.2.1
   Phosphate + Nicotinate D-ribonucleoside -> H+ + Ribose 1-phosphate + Niacin  (cytosol)
   Genes: KDHFCO_08290

12. Xanthosine:orthophosphate ribosyltransferase, EC 2.4.2.1
   Phosphate + Xanthosine -> Ribose 1-phosphate + XAN  (cytosol)
   Genes: KDHFCO_08290

13. Deoxyadenosine aminohydrolase, EC 3.5.4.4
   H2O + H+ + Deoxyadenosine -> NH3 + Deoxyinosine  (cytosol)
   Genes: KDHFCO_01595